Pathway: Metabolic pathways - Bacillus subtilis subsp. subtilis RO-NN-1 (part 3 of 8)
KEGG pathway bsr01100
Organism: Bacillus subtilis subsp. subtilis RO-NN-1 (Prokaryotes > Bacteria > Bacilli > Bacillus)
Derived from the reference map by orthology, which does not show that the pathway is active here.

UDP-MurNAc biosynthesis, Fru-6P => UDP-MurNAc (module M00995, complete in this genome)
Step 1: D-Fructose 6-phosphate <=> D-Glucosamine 6-phosphate. L-Glutamine + D-Fructose 6-phosphate <=> L-Glutamate + D-Glucosamine 6-phosphate (R00768, EC 2.6.1.16). Catalysed by glutamine---fructose-6-phosphate transaminase (isomerizing): glmS (I33_0229).
Step 2: D-Glucosamine 6-phosphate <=> alpha-D-Glucosamine 1-phosphate. alpha-D-Glucosamine 1-phosphate <=> D-Glucosamine 6-phosphate (R02060, EC 5.4.2.10). Catalysed by phosphoglucosamine mutase: glmM (I33_0227).
Step 3: alpha-D-Glucosamine 1-phosphate <=> N-Acetyl-alpha-D-glucosamine 1-phosphate. Acetyl-CoA + alpha-D-Glucosamine 1-phosphate <=> CoA + N-Acetyl-alpha-D-glucosamine 1-phosphate (R05332, EC 2.3.1.157). Catalysed by bifunctional UDP-N-acetylglucosamine pyrophosphorylase / glucosamine-1-phosphate N-acetyltransferase: glmU (I33_0062).
Step 4: N-Acetyl-alpha-D-glucosamine 1-phosphate <=> UDP-N-acetyl-alpha-D-glucosamine. UTP + N-Acetyl-alpha-D-glucosamine 1-phosphate <=> Diphosphate + UDP-N-acetyl-alpha-D-glucosamine (R00416, EC 2.7.7.23). Catalysed by bifunctional UDP-N-acetylglucosamine pyrophosphorylase / glucosamine-1-phosphate N-acetyltransferase: glmU.
Step 5: UDP-N-acetyl-alpha-D-glucosamine <=> UDP-N-acetyl-3-(1-carboxyvinyl)-D-glucosamine. Phosphoenolpyruvate + UDP-N-acetyl-alpha-D-glucosamine <=> UDP-N-acetyl-3-(1-carboxyvinyl)-D-glucosamine + Orthophosphate (R00660, EC 2.5.1.7). Catalysed by UDP-N-acetylglucosamine 1-carboxyvinyltransferase: I33_3819, I33_3855.
Step 6: UDP-N-acetyl-3-(1-carboxyvinyl)-D-glucosamine <=> UDP-N-acetylmuramate. UDP-N-acetylmuramate + NAD+ <=> UDP-N-acetyl-3-(1-carboxyvinyl)-D-glucosamine + NADH + H+ (R03191, EC 1.3.1.98). Catalysed by UDP-N-acetylmuramate dehydrogenase: murB (I33_1709). Alternatively: UDP-N-acetylmuramate + NADP+ <=> UDP-N-acetyl-3-(1-carboxyvinyl)-D-glucosamine + NADPH + H+ (R03192, EC 1.3.1.98). Catalysed by UDP-N-acetylmuramate dehydrogenase: murB.

Methylcitrate cycle (module M00982, complete in this genome)
Step 1: Oxaloacetate + Propanoyl-CoA <=> 2-Methylcitrate. 2-Methylcitrate + CoA <=> Propanoyl-CoA + Oxaloacetate + H2O (R00931, EC 2.3.3.5). Catalysed by 2-methylcitrate synthase: I33_2972.
Step 2: 2-Methylcitrate <=> 2-Methyl-trans-aconitate. Reaction R11263. No gene is listed for this step.
Step 3: 2-Methyl-trans-aconitate <=> (Z)-But-2-ene-1,2,3-tricarboxylate. Reaction R11264. No gene is listed for this step.
- Alternative to steps 2-3: 2-Methylcitrate <=> (Z)-But-2-ene-1,2,3-tricarboxylate. 2-Methylcitrate <=> (Z)-But-2-ene-1,2,3-tricarboxylate + H2O (R04424, EC 4.2.1.79). Catalysed by 2-methylcitrate dehydratase: mmgE (I33_2491).
Step 4: (Z)-But-2-ene-1,2,3-tricarboxylate <=> (2S,3R)-3-Hydroxybutane-1,2,3-tricarboxylate. (2S,3R)-3-Hydroxybutane-1,2,3-tricarboxylate <=> (Z)-But-2-ene-1,2,3-tricarboxylate + H2O (R04425, EC 4.2.1.99). Catalysed by aconitate hydratase A / 2-methylisocitrate dehydratase: acnA.
Step 5: (2S,3R)-3-Hydroxybutane-1,2,3-tricarboxylate <=> Succinate. (2S,3R)-3-Hydroxybutane-1,2,3-tricarboxylate <=> Pyruvate + Succinate (R00409, EC 4.1.3.30). Catalysed by methylisocitrate lyase: yqiQ (I33_2490).
Step 6: Succinate <=> Fumarate. Reaction R02164 (I33_2898, I33_2897, I33_2899), as in step 8 of module M00009.
Step 7: Fumarate <=> (S)-Malate. Reaction R01082 (I33_0586, I33_3413), as in step 9 of module M00009.
Step 8: (S)-Malate <=> Oxaloacetate. Reaction R00342 (mdh), as in step 10 of module M00009.

Ornithine biosynthesis, glutamate => ornithine (module M00028, complete in this genome)
Step 1: L-Glutamate <=> N-Acetyl-L-glutamate. Acetyl-CoA + L-Glutamate <=> CoA + N-Acetyl-L-glutamate (R00259, EC 2.3.1.1). Catalysed by glutamate N-acetyltransferase / amino-acid N-acetyltransferase: argJ (I33_1252); N-acetylglutamate synthase: I33_2140.
Step 2: N-Acetyl-L-glutamate <=> N-Acetyl-L-glutamate 5-phosphate. ATP + N-Acetyl-L-glutamate <=> ADP + N-Acetyl-L-glutamate 5-phosphate (R02649, EC 2.7.2.8). Catalysed by acetylglutamate kinase: argB (I33_1253).
Step 3: N-Acetyl-L-glutamate 5-phosphate <=> N-Acetyl-L-glutamate 5-semialdehyde. N-Acetyl-L-glutamate 5-semialdehyde + Orthophosphate + NADP+ <=> N-Acetyl-L-glutamate 5-phosphate + NADPH + H+ (R03443, EC 1.2.1.38). Catalysed by N-acetyl-gamma-glutamyl-phosphate reductase: argC (I33_1251).
Step 4: N-Acetyl-L-glutamate 5-semialdehyde <=> N-Acetylornithine. N-Acetylornithine + 2-Oxoglutarate <=> N-Acetyl-L-glutamate 5-semialdehyde + L-Glutamate (R02283, EC 2.6.1.11). Catalysed by acetylornithine/N-succinyldiaminopimelate aminotransferase: argD (I33_1254).
Step 5: N-Acetylornithine <=> L-Ornithine. N-Acetylornithine + H2O <=> Acetate + L-Ornithine (R00669, EC 3.5.1.16). Catalysed by acetylornithine deacetylase: I33_2214. Alternatively: N-Acetylornithine + L-Glutamate <=> L-Ornithine + N-Acetyl-L-glutamate (R02282, EC 2.3.1.35). Catalysed by glutamate N-acetyltransferase / amino-acid N-acetyltransferase: argJ.

Cysteine biosynthesis, methionine => cysteine (module M00609, complete in this genome)
Step 1: L-Methionine <=> S-Adenosyl-L-methionine. Reaction R00177 (metK), as in step 1 of module M00034.
Step 2: S-Adenosyl-L-methionine <=> S-Adenosyl-L-homocysteine (R10404, EC 2.1.1.-). Catalysed by putative AdoMet-dependent methyltransferase: I33_2770.
Step 3: S-Adenosyl-L-homocysteine <=> S-Ribosyl-L-homocysteine. S-Adenosyl-L-homocysteine + H2O <=> S-Ribosyl-L-homocysteine + Adenine (R00194, EC 3.2.2.9). Catalysed by adenosylhomocysteine nucleosidase: mtnN.
Step 4: S-Ribosyl-L-homocysteine <=> L-Homocysteine. S-Ribosyl-L-homocysteine <=> (S)-4,5-Dihydroxypentane-2,3-dione + L-Homocysteine (R01291, EC 4.4.1.21). Catalysed by S-ribosylhomocysteine lyase: luxS (I33_3125).
Step 5: L-Homocysteine <=> L-Cystathionine. O-Acetyl-L-serine + L-Homocysteine <=> L-Cystathionine + Acetate (R10305, EC 2.5.1.134). Catalysed by cystathionine beta-synthase (O-acetyl-L-serine): I33_2768.
Step 6: L-Cystathionine <=> L-Cysteine. L-Cystathionine + H2O <=> L-Cysteine + Ammonia + 2-Oxobutanoate (R01001, EC 4.4.1.1). Catalysed by cystathionine gamma-lyase / homocysteine desulfhydrase: yrhB (I33_2767).

Bacilysin biosynthesis, prephenate => bacilysin (module M00787, complete in this genome)
Step 1: Prephenate <=> 3-[(4R)-4-Hydroxycyclohexa-1,5-dien-1-yl]-2-oxopropanoate. Prephenate <=> 3-[(4R)-4-Hydroxycyclohexa-1,5-dien-1-yl]-2-oxopropanoate + CO2 (R10934, EC 4.1.1.100). Catalysed by prephenate decarboxylase: I33_3922.
Step 2: 3-[(4R)-4-Hydroxycyclohexa-1,5-dien-1-yl]-2-oxopropanoate <=> 3-[(1E,4R)-4-Hydroxycyclohex-2-en-1-ylidene]-2-oxopropanoate (R11065, EC 5.3.3.19). Catalysed by 3-[(4R)-4-hydroxycyclohexa-1,5-dien-1-yl]-2-oxopropanoate isomerase: I33_3921.
Step 3: 3-[(1E,4R)-4-Hydroxycyclohex-2-en-1-ylidene]-2-oxopropanoate <=> (3E)-3-[(1R,5R,6S)-5-Hydroxy-7-oxabicyclo[4.1.0]heptan-2-ylidene]-2-oxopropanoate. Reaction R11066. No gene is listed for this step.
Step 4: (3E)-3-[(1R,5R,6S)-5-Hydroxy-7-oxabicyclo[4.1.0]heptan-2-ylidene]-2-oxopropanoate <=> 3-[(1R,2S,5R,6S)-5-Hydroxy-7-oxabicyclo[4.1.0]heptan-2-yl]-2-oxopropanoate. (3E)-3-[(1R,5R,6S)-5-Hydroxy-7-oxabicyclo[4.1.0]heptan-2-ylidene]-2-oxopropanoate + NADH + H+ <=> 3-[(1R,2S,5R,6S)-5-Hydroxy-7-oxabicyclo[4.1.0]heptan-2-yl]-2-oxopropanoate + NAD+ (R11067). Catalysed by bacilysin biosynthesis oxidoreductase BacG: I33_3916.
Step 5: 3-[(1R,2S,5R,6S)-5-Hydroxy-7-oxabicyclo[4.1.0]heptan-2-yl]-2-oxopropanoate <=> L-Dihydroanticapsin. 3-[(1R,2S,5R,6S)-5-Hydroxy-7-oxabicyclo[4.1.0]heptan-2-yl]-2-oxopropanoate + L-Phenylalanine <=> L-Dihydroanticapsin + Phenylpyruvate (R11068). Catalysed by bacilysin biosynthesis transaminase BacF: I33_3917.
Step 6: L-Dihydroanticapsin <=> L-Anticapsin. L-Dihydroanticapsin + NAD+ <=> L-Anticapsin + NADH + H+ (R10917, EC 1.1.1.385). Catalysed by dihydroanticapsin dehydrogenase: I33_3920.
Step 7: L-Anticapsin <=> Bacilysin. L-Anticapsin + L-Alanine + ATP <=> Bacilysin + Orthophosphate + ADP (R11064, EC 6.3.2.49). Catalysed by L-alanine-L-anticapsin ligase: bacD (I33_3919).

Pyrimidine deoxyribonucleotide biosynthesis, UDP => dTTP (module M00938, complete in this genome)
Step 1: UDP <=> dUDP. Reaction R02018 (I33_1929, I33_1930), as in step 7 of module M00053.
Step 2: dUDP <=> dUTP. Reaction R02331 (I33_2333), as in step 8 of module M00053.
Step 3: dUTP <=> dUMP. dUTP + H2O <=> dUMP + Diphosphate (R02100, EC 3.6.1.23). Catalysed by dUTP diphosphatase: dut (I33_1972).
Step 4: dUMP <=> dTMP. dUMP + 5,10-Methylenetetrahydrofolate <=> Dihydrofolate + dTMP (R02101, EC 2.1.1.45). Catalysed by thymidylate synthase: thyA (I33_1975).
Step 5: dTMP <=> dTDP. ATP + dTMP <=> ADP + dTDP (R02094, EC 2.7.4.9). Catalysed by dTMP kinase: tmk (I33_0039).
Step 6: dTDP <=> dTTP. ATP + dTDP <=> ADP + dTTP (R02093, EC 2.7.4.6). Catalysed by nucleoside-diphosphate kinase: I33_2333.

Adenine ribonucleotide degradation, AMP => Urate (module M00958, complete in this genome)
Step 1: AMP <=> IMP. Reaction R00181. No gene is listed for this step.
Step 2: IMP <=> Inosine. IMP + H2O <=> Inosine + Orthophosphate (R01126, EC 3.1.3.5). Catalysed by 5'-nucleotidase: I33_3337; 2',3'-cyclic-nucleotide 2'-phosphodiesterase / 3'-nucleotidase / 5'-nucleotidase: I33_0880.
Step 3: From the substrate of step 1: AMP <=> Adenosine. AMP + H2O <=> Adenosine + Orthophosphate (R00183, EC 3.1.3.5). Catalysed by 5'-nucleotidase: I33_3337; 2',3'-cyclic-nucleotide 2'-phosphodiesterase / 3'-nucleotidase / 5'-nucleotidase: I33_0880.
Step 4: Adenosine <=> Inosine. Adenosine + H2O <=> Inosine + Ammonia (R01560, EC 3.5.4.4). Catalysed by purine-nucleoside/S-methyl-5'-thioadenosine phosphorylase / adenosine deaminase: I33_1723.
Step 5: Inosine <=> Hypoxanthine. Inosine + Orthophosphate <=> Hypoxanthine + alpha-D-Ribose 1-phosphate (R01863, EC 2.4.2.1). Catalysed by purine-nucleoside phosphorylase: deoD (I33_2203); purine-nucleoside/S-methyl-5'-thioadenosine phosphorylase / adenosine deaminase: I33_1723.
Step 6: Hypoxanthine <=> Xanthine. Hypoxanthine + NAD+ + H2O <=> Xanthine + NADH + H+ (R01768, EC 1.17.1.4). Catalysed by xanthine dehydrogenase molybdenum-binding subunit: pucE (I33_3350), pucD (I33_3351), pucC (I33_3352).
Step 7: Xanthine <=> Urate. Xanthine + NAD+ + H2O <=> Urate + NADH + H+ (R02103, EC 1.17.1.4). Catalysed by xanthine dehydrogenase molybdenum-binding subunit: pucE, pucD, pucC.

Guanine ribonucleotide biosynthesis, IMP => GDP,GTP (module M00050, complete in this genome)
Step 1: IMP <=> Xanthosine 5'-phosphate. IMP + NAD+ + H2O <=> Xanthosine 5'-phosphate + NADH + H+ (R01130, EC 1.1.1.205). Catalysed by IMP dehydrogenase: guaB (I33_0014).
Step 2: Xanthosine 5'-phosphate <=> GMP. ATP + Xanthosine 5'-phosphate + Ammonia <=> AMP + Diphosphate + GMP (R01230, EC 6.3.5.2). Catalysed by GMP synthase (glutamine-hydrolysing): I33_0720. Alternatively: ATP + Xanthosine 5'-phosphate + L-Glutamine + H2O <=> AMP + Diphosphate + GMP + L-Glutamate (R01231, EC 6.3.5.2). Catalysed by GMP synthase (glutamine-hydrolysing): I33_0720.
Step 3: GMP <=> GDP. ATP + GMP <=> ADP + GDP (R00332, EC 2.7.4.8). Catalysed by guanylate kinase: gmk (I33_1755).
Step 4: GDP <=> GTP. ATP + GDP <=> ADP + GTP (R00330, EC 2.7.4.6). Catalysed by nucleoside-diphosphate kinase: I33_2333.

Pyrimidine ribonucleotide biosynthesis, UMP => UDP/UTP,CDP/CTP (module M00052, complete in this genome)
Step 1: UMP <=> UDP. ATP + UMP <=> ADP + UDP (R00158, EC 2.7.4.22). Catalysed by uridylate kinase: pyrH (I33_1838).
Step 2: UDP <=> UTP. ATP + UDP <=> ADP + UTP (R00156, EC 2.7.4.6). Catalysed by nucleoside-diphosphate kinase: I33_2333.
Step 3: UTP <=> CTP. ATP + UTP + Ammonia <=> ADP + Orthophosphate + CTP (R00571, EC 6.3.4.2). Catalysed by CTP synthase: pyrG (I33_3860). Alternatively: ATP + UTP + L-Glutamine + H2O <=> ADP + Orthophosphate + CTP + L-Glutamate (R00573, EC 6.3.4.2). Catalysed by CTP synthase: pyrG.
Step 4: CTP <=> CDP. ATP + CDP <=> ADP + CTP (R00570, EC 2.7.4.6). Catalysed by nucleoside-diphosphate kinase: I33_2333.

NAD biosynthesis, aspartate => quinolinate => NAD (module M00115, complete in this genome)
Step 1: L-Aspartate <=> Iminoaspartate. L-Aspartate + Oxygen <=> Iminoaspartate + Hydrogen peroxide (R00481, EC 1.4.3.16). Catalysed by L-aspartate oxidase: nadB (I33_2835).
Step 2: Iminoaspartate <=> Quinolinate. Quinolinate + 2 H2O + Orthophosphate <=> Iminoaspartate + Glycerone phosphate (R04292, EC 2.5.1.72). Catalysed by quinolinate synthase: nadA (I33_2833).
Step 3: Quinolinate <=> Nicotinate D-ribonucleotide. Nicotinate D-ribonucleotide + Diphosphate + CO2 <=> Quinolinate + 5-Phospho-alpha-D-ribose 1-diphosphate (R03348, EC 2.4.2.19). Catalysed by nicotinate-nucleotide pyrophosphorylase (carboxylating): nadC (I33_2834).
Step 4: Nicotinate D-ribonucleotide <=> Deamino-NAD+. ATP + Nicotinate D-ribonucleotide <=> Diphosphate + Deamino-NAD+ (R03005, EC 2.7.7.18). Catalysed by nicotinate-nucleotide adenylyltransferase: nadD (I33_2651).
Step 5: Deamino-NAD+ <=> NAD+. ATP + Deamino-NAD+ + Ammonia <=> AMP + Diphosphate + NAD+ (R00189, EC 6.3.1.5). Catalysed by NAD+ synthase: nadE (I33_0357).

Pantothenate biosynthesis, valine/L-aspartate => pantothenate (module M00119, complete in this genome)
Step 1: L-Valine <=> 3-Methyl-2-oxobutanoic acid. Reaction R01214 (I33_0278, I33_4011), as in step 5 of module M00019.
Step 2: 3-Methyl-2-oxobutanoic acid <=> 2-Dehydropantoate. 5,10-Methylenetetrahydrofolate + 3-Methyl-2-oxobutanoic acid + H2O <=> Tetrahydrofolate + 2-Dehydropantoate (R01226, EC 2.1.2.11). Catalysed by 3-methyl-2-oxobutanoate hydroxymethyltransferase: panB (I33_2303).
Step 3: 2-Dehydropantoate <=> (R)-Pantoate. (R)-Pantoate + NADP+ <=> 2-Dehydropantoate + NADPH + H+ (R02472, EC 1.1.1.169). Catalysed by 2-dehydropantoate 2-reductase: I33_1622, I33_1697.
Step 4: New starting compound: L-Aspartate <=> beta-Alanine. L-Aspartate <=> beta-Alanine + CO2 (R00489, EC 4.1.1.11). Catalysed by aspartate 1-decarboxylase: panD (I33_2301).
Step 5: (R)-Pantoate + beta-Alanine <=> Pantothenate. ATP + (R)-Pantoate + beta-Alanine <=> AMP + Diphosphate + Pantothenate (R02473, EC 6.3.2.1). Catalysed by pantoate--beta-alanine ligase: panC (I33_2302).

Biotin biosynthesis, pimeloyl-ACP/CoA => biotin (module M00123, complete in this genome)
Step 1: Pimeloyl-[acyl-carrier protein] <=> 8-Amino-7-oxononanoate. Pimeloyl-[acyl-carrier protein] + L-Alanine <=> 8-Amino-7-oxononanoate + Acyl-carrier protein + CO2 (R10124, EC 2.3.1.47). Catalysed by 8-amino-7-oxononanoate synthase: I33_3076.
Step 2: New starting compound: Pimeloyl-CoA <=> 8-Amino-7-oxononanoate. Pimeloyl-CoA + L-Alanine <=> 8-Amino-7-oxononanoate + CoA + CO2 (R03210, EC 2.3.1.47). Catalysed by 8-amino-7-oxononanoate synthase: I33_3076.
Step 3: 8-Amino-7-oxononanoate <=> 7,8-Diaminononanoate. Reaction R03231. No gene is listed for this step.
- Alternative to step 3: 8-Amino-7-oxononanoate <=> 7,8-Diaminononanoate. L-Lysine + 8-Amino-7-oxononanoate <=> L-2-Aminoadipate 6-semialdehyde + 7,8-Diaminononanoate (R10699, EC 2.6.1.105). Catalysed by lysine---8-amino-7-oxononanoate aminotransferase: bioA (I33_3077).
Step 4: 7,8-Diaminononanoate <=> Dethiobiotin. ATP + 7,8-Diaminononanoate + CO2 <=> ADP + Orthophosphate + Dethiobiotin (R03182, EC 6.3.3.3). Catalysed by dethiobiotin synthetase: bioD (I33_3075).
Step 5: Dethiobiotin <=> Biotin. Dethiobiotin + Sulfur donor + 2 S-Adenosyl-L-methionine + 2 e- + 2 H+ <=> Biotin + 2 L-Methionine + 2 5'-Deoxyadenosine (R01078, EC 2.8.1.6). Catalysed by biotin synthase: bioB (I33_3074).

Galacturonate degradation, bacteria, galacturonate => pyruvate + glyceraldehyde-3P (module M00631, complete in this genome)
Step 1: D-Galacturonate <=> D-Tagaturonate (R01983, EC 5.3.1.12). Catalysed by glucuronate isomerase: uxaC (I33_1385).
Step 2: D-Tagaturonate <=> D-Altronate. D-Altronate + NAD+ <=> D-Tagaturonate + NADH + H+ (R02555, EC 1.1.1.58). Catalysed by tagaturonate reductase: I33_1393.
Step 3: D-Altronate <=> 2-Dehydro-3-deoxy-D-gluconate. D-Altronate <=> 2-Dehydro-3-deoxy-D-gluconate + H2O (R01540, EC 4.2.1.7). Catalysed by altronate hydrolase: I33_1394.
Step 4: 2-Dehydro-3-deoxy-D-gluconate <=> 2-Dehydro-3-deoxy-6-phospho-D-gluconate. ATP + 2-Dehydro-3-deoxy-D-gluconate <=> ADP + 2-Dehydro-3-deoxy-6-phospho-D-gluconate (R01541, EC 2.7.1.45). Catalysed by 2-dehydro-3-deoxygluconokinase: I33_2271.
Step 5: 2-Dehydro-3-deoxy-6-phospho-D-gluconate <=> Pyruvate + D-Glyceraldehyde 3-phosphate. 2-Dehydro-3-deoxy-6-phospho-D-gluconate <=> D-Glyceraldehyde 3-phosphate + Pyruvate (R05605, EC 4.1.2.14). Catalysed by 2-dehydro-3-deoxyphosphogluconate aldolase / (4S)-4-hydroxy-2-oxoglutarate aldolase: I33_2270.

Glycogen biosynthesis, glucose-1P => glycogen/starch (module M00854, complete in this genome)
Step 1: D-Glucose 1-phosphate <=> UDP-glucose. UTP + D-Glucose 1-phosphate <=> Diphosphate + UDP-glucose (R00289, EC 2.7.7.9). Catalysed by UTP--glucose-1-phosphate uridylyltransferase: galU (I33_2036), I33_3144, gtaB (I33_3697).
Step 2: UDP-glucose <=> Amylose. UDP-glucose + Amylose <=> UDP + Amylose (R00292, EC 2.4.1.11). Catalysed by glycogen synthase: I33_2573.
Step 3: From the substrate of step 1: D-Glucose 1-phosphate <=> ADP-glucose. ATP + D-Glucose 1-phosphate <=> Diphosphate + ADP-glucose (R00948, EC 2.7.7.27). Catalysed by glucose-1-phosphate adenylyltransferase: glgD (I33_3156), glgC (I33_3157).
Step 4: ADP-glucose <=> Amylose. ADP-glucose + Amylose <=> ADP + Amylose (R02421, EC 2.4.1.21). Catalysed by starch synthase: I33_3155.
Step 5: Amylose <=> Starch (R02110, EC 2.4.1.18). Catalysed by 1,4-alpha-glucan branching enzyme: glgB (I33_3158).

Molybdenum cofactor biosynthesis, GTP => molybdenum cofactor (module M00880, complete in this genome)
Step 1: GTP <=> (8S)-3',8-Cyclo-7,8-dihydroguanosine 5'-triphosphate. GTP + S-Adenosyl-L-methionine + Reduced acceptor <=> (8S)-3',8-Cyclo-7,8-dihydroguanosine 5'-triphosphate + 5'-Deoxyadenosine + L-Methionine + Acceptor (R09394, EC 4.1.99.22). Catalysed by GTP 3',8-cyclase: moaA (I33_3810).
Step 2: (8S)-3',8-Cyclo-7,8-dihydroguanosine 5'-triphosphate <=> Precursor Z. (8S)-3',8-Cyclo-7,8-dihydroguanosine 5'-triphosphate + H2O <=> Precursor Z + Diphosphate (R11372, EC 4.6.1.17). Catalysed by cyclic pyranopterin monophosphate synthase: moaC (I33_0691).
Step 3: Precursor Z <=> Molybdopterin. Precursor Z + 2 Thiocarboxy-[sulfur-carrier protein] <=> Molybdopterin + 2 Sulfur-carrier protein (R09395, EC 2.8.1.12). Catalysed by molybdopterin synthase catalytic subunit: moaE (I33_1608).
Step 4: Molybdopterin <=> Adenylated molybdopterin. ATP + Molybdopterin <=> Diphosphate + Adenylated molybdopterin (R09726, EC 2.7.7.75). Catalysed by molybdopterin adenylyltransferase: I33_2996.
Step 5: Adenylated molybdopterin <=> Molybdoenzyme molybdenum cofactor. Adenylated molybdopterin + Molybdate <=> Molybdoenzyme molybdenum cofactor + AMP + H2O (R09735, EC 2.10.1.1). Catalysed by molybdopterin molybdotransferase: I33_1606.

Adenine ribonucleotide biosynthesis, IMP => ADP,ATP (module M00049, complete in this genome)
Step 1: IMP <=> N6-(1,2-Dicarboxyethyl)-AMP. GTP + IMP + L-Aspartate <=> GDP + Orthophosphate + N6-(1,2-Dicarboxyethyl)-AMP (R01135, EC 6.3.4.4). Catalysed by adenylosuccinate synthase: purA (I33_4216).
Step 2: N6-(1,2-Dicarboxyethyl)-AMP <=> AMP. N6-(1,2-Dicarboxyethyl)-AMP <=> Fumarate + AMP (R01083, EC 4.3.2.2). Catalysed by adenylosuccinate lyase: purB.
Step 3: AMP <=> ADP. ATP + AMP <=> 2 ADP (R00127, EC 2.7.4.3). Catalysed by adenylate kinase: I33_0165.
Step 4: ADP <=> ATP. ATP + NDP <=> ADP + Nucleoside triphosphate (R00331, EC 2.7.4.6). Catalysed by nucleoside-diphosphate kinase: I33_2333.

Polyamine biosynthesis, arginine => agmatine => putrescine => spermidine (module M00133, complete in this genome)
Step 1: L-Arginine <=> Agmatine. L-Arginine <=> Agmatine + CO2 (R00566, EC 4.1.1.19). Catalysed by arginine decarboxylase: I33_1644.
Step 2: Agmatine <=> Putrescine. Agmatine + H2O <=> Putrescine + Urea (R01157, EC 3.5.3.11). Catalysed by agmatinase: speB (I33_3894).
Step 3: New starting compound: S-Adenosyl-L-methionine <=> S-Adenosylmethioninamine. Reaction R00178 (speD), as in step 2 of module M00034.
Step 4: S-Adenosylmethioninamine + Putrescine <=> Spermidine. Reaction R01920 (speE), as in step 3 of module M00034.

Formaldehyde assimilation, ribulose monophosphate pathway (module M00345, complete in this genome)
Step 1: D-Ribulose 5-phosphate + Formaldehyde <=> D-arabino-Hex-3-ulose 6-phosphate (R05338, EC 4.1.2.43). Catalysed by 3-hexulose-6-phosphate synthase: hxlA (I33_0397).
Step 2: D-arabino-Hex-3-ulose 6-phosphate <=> D-Fructose 6-phosphate (R05339, EC 5.3.1.27). Catalysed by 6-phospho-3-hexuloisomerase: hxlB (I33_0396).
Step 3: D-Fructose 6-phosphate <=> D-Fructose 1,6-bisphosphate. Reaction R00756 (pfkA), as in step 3 of module M00001.
Step 4: D-Fructose 1,6-bisphosphate <=> D-Glyceraldehyde 3-phosphate. Reaction R01068 (fba), as in step 4 of module M00001.

Histidine degradation, histidine => N-formiminoglutamate => glutamate (module M00045, complete in this genome)
Step 1: L-Histidine <=> Urocanate. L-Histidine <=> Urocanate + Ammonia (R01168, EC 4.3.1.3). Catalysed by histidine ammonia-lyase: hutH (I33_4103).
Step 2: Urocanate <=> 4-Imidazolone-5-propanoate. 4-Imidazolone-5-propanoate <=> Urocanate + H2O (R02914, EC 4.2.1.49). Catalysed by urocanate hydratase: hutU (I33_4104).
Step 3: 4-Imidazolone-5-propanoate <=> N-Formimino-L-glutamate. 4-Imidazolone-5-propanoate + H2O <=> N-Formimino-L-glutamate (R02288, EC 3.5.2.7). Catalysed by imidazolonepropionase: hutI (I33_4105).
Step 4: N-Formimino-L-glutamate <=> N-Formyl-L-glutamate. Reaction R02286. No gene is listed for this step.
Step 5: N-Formyl-L-glutamate <=> L-Glutamate. Reaction R00525. No gene is listed for this step.
- Alternative to steps 4-5: N-Formimino-L-glutamate <=> L-Glutamate. N-Formimino-L-glutamate + H2O <=> L-Glutamate + Formamide (R02285, EC 3.5.3.8). Catalysed by formiminoglutamase: hutG (I33_4106).

Assimilatory sulfate reduction, sulfate => H2S (module M00176, complete in this genome)
Step 1: Sulfate <=> Adenylyl sulfate. ATP + Sulfate <=> Diphosphate + Adenylyl sulfate (R00529, EC 2.7.7.4). Catalysed by sulfate adenylyltransferase: yitA (I33_1227), sat (I33_1746).
Step 2: Adenylyl sulfate <=> 3'-Phosphoadenylyl sulfate. ATP + Adenylyl sulfate <=> ADP + 3'-Phosphoadenylyl sulfate (R00509, EC 2.7.1.25). Catalysed by adenylylsulfate kinase: yisZ (I33_1226), cysC (I33_1747).
Step 3: 3'-Phosphoadenylyl sulfate <=> Sulfite. Thioredoxin + 3'-Phosphoadenylyl sulfate <=> Thioredoxin disulfide + Sulfite + Adenosine 3',5'-bisphosphate (R02021, EC 1.8.4.8). Catalysed by phosphoadenosine phosphosulfate reductase: yitB (I33_1228), I33_1744.
Step 4: Sulfite <=> Hydrogen sulfide. Hydrogen sulfide + 3 NADP+ + 3 H2O <=> Sulfite + 3 NADPH + 3 H+ (R00858, EC 1.8.1.2). Catalysed by sulfite reductase (NADPH) flavoprotein alpha-component: I33_3462; sulfite reductase (NADPH) hemoprotein beta-component: cysI (I33_3461).

Betaine biosynthesis, choline => betaine (module M00555, complete in this genome)
Step 1: Choline <=> Betaine aldehyde. Choline + NAD+ <=> Betaine aldehyde + NADH + H+ (R08557, EC 1.1.1.1). Catalysed by choline dehydrogenase: I33_3189. Alternatively: Choline + NADP+ <=> Betaine aldehyde + NADPH + H+ (R08558, EC 1.1.1.1). Catalysed by choline dehydrogenase: I33_3189.
Step 2: Betaine aldehyde <=> Betaine. Betaine aldehyde + NAD+ + H2O <=> Betaine + NADH + 2 H+ (R02565, EC 1.2.1.8). Catalysed by betaine-aldehyde dehydrogenase: betB (I33_3190). Alternatively: Betaine aldehyde + NADP+ + H2O <=> Betaine + NADPH + 2 H+ (R02566, EC 1.2.1.8). Catalysed by betaine-aldehyde dehydrogenase: betB.

Glycine cleavage system (module M00621, complete in this genome)
Step 1: Glycine + Lipoylprotein <=> [Protein]-S8-aminomethyldihydrolipoyllysine + CO2 (R03425, EC 1.4.4.2). Catalysed by glycine cleavage system P protein (glycine dehydrogenase) subunit 1: I33_2536; glycine cleavage system P protein (glycine dehydrogenase) subunit 2: I33_2535.
Step 2: [Protein]-S8-aminomethyldihydrolipoyllysine + Tetrahydrofolate <=> Dihydrolipoylprotein + 5,10-Methylenetetrahydrofolate + Ammonia (R04125, EC 2.1.2.10). Catalysed by glycine cleavage system T protein (aminomethyltransferase): gcvT (I33_2537).
Step 3: Dihydrolipoylprotein <=> Lipoylprotein. Dihydrolipoylprotein + NAD+ <=> Lipoylprotein + NADH + H+ (R03815, EC 1.8.1.4). Catalysed by dihydrolipoyl dehydrogenase: I33_0908, I33_1641, I33_2484.
Step 4: From the substrate of step 2: Glycine + Tetrahydrofolate <=> Ammonia + 5,10-Methylenetetrahydrofolate. Glycine + Tetrahydrofolate + NAD+ <=> 5,10-Methylenetetrahydrofolate + Ammonia + CO2 + NADH + H+ (R01221, EC 1.4.1.27). Catalysed by glycine cleavage system P protein (glycine dehydrogenase) subunit 1: I33_2536; glycine cleavage system P protein (glycine dehydrogenase) subunit 2: I33_2535; dihydrolipoyl dehydrogenase: I33_0908, I33_1641, I33_2484; glycine cleavage system T protein (aminomethyltransferase): gcvT; glycine cleavage system H protein: gcvH (I33_3388).

Galactose degradation, Leloir pathway, galactose => alpha-D-glucose-1P (module M00632, complete in this genome)
Step 1: D-Galactose <=> alpha-D-Galactose (R10619, EC 5.1.3.3). Catalysed by aldose 1-epimerase: I33_2057.
Step 2: alpha-D-Galactose <=> alpha-D-Galactose 1-phosphate. ATP + alpha-D-Galactose <=> ADP + alpha-D-Galactose 1-phosphate (R01092, EC 2.7.1.6). Catalysed by galactokinase: galK (I33_3971).
Step 3: alpha-D-Galactose 1-phosphate + UDP-glucose <=> UDP-alpha-D-galactose + D-Glucose 1-phosphate. UDP-glucose + alpha-D-Galactose 1-phosphate <=> D-Glucose 1-phosphate + UDP-alpha-D-galactose (R00955, EC 2.7.7.12). Catalysed by UDPglucose--hexose-1-phosphate uridylyltransferase: galT (I33_3970).
Step 4: UDP-alpha-D-galactose <=> UDP-glucose. UDP-glucose <=> UDP-alpha-D-galactose (R00291, EC 5.1.3.2). Catalysed by UDP-glucose 4-epimerase: galE (I33_4044).

Leucine biosynthesis, 2-oxoisovalerate => 2-oxoisocaproate (module M00432, complete in this genome)
Step 1: 3-Methyl-2-oxobutanoic acid + Acetyl-CoA <=> alpha-Isopropylmalate. alpha-Isopropylmalate + CoA <=> Acetyl-CoA + 3-Methyl-2-oxobutanoic acid + H2O (R01213, EC 2.3.3.13). Catalysed by 2-isopropylmalate synthase: leuA (I33_2879).
Step 2: alpha-Isopropylmalate => (2R,3S)-3-Isopropylmalate. alpha-Isopropylmalate <=> 2-Isopropylmaleate + H2O (R03968, EC 4.2.1.33). Catalysed by 3-isopropylmalate/(R)-2-methylmalate dehydratase large subunit: leuC (I33_2877); 3-isopropylmalate/(R)-2-methylmalate dehydratase small subunit: leuD (I33_2876). Then: (2R,3S)-3-Isopropylmalate <=> 2-Isopropylmaleate + H2O (R04001, EC 4.2.1.33). Catalysed by 3-isopropylmalate/(R)-2-methylmalate dehydratase large subunit: leuC; 3-isopropylmalate/(R)-2-methylmalate dehydratase small subunit: leuD.
Step 3: (2R,3S)-3-Isopropylmalate <=> 4-Methyl-2-oxopentanoate. (2R,3S)-3-Isopropylmalate + NAD+ <=> (2S)-2-Isopropyl-3-oxosuccinate + NADH + H+ (R04426, EC 1.1.1.85). Catalysed by 3-isopropylmalate dehydrogenase: leuB (I33_2878). Then: 4-Methyl-2-oxopentanoate + CO2 <=> (2S)-2-Isopropyl-3-oxosuccinate (R01652). Non-enzymatic.

Fatty acid biosynthesis, initiation (module M00082, complete in this genome)
Step 1: Acetyl-CoA <=> Malonyl-CoA. ATP + Acetyl-CoA + HCO3- <=> ADP + Orthophosphate + Malonyl-CoA (R00742, EC 6.4.1.2). Catalysed by acetyl-CoA carboxylase, biotin carboxylase subunit: yngH (I33_2043), accC (I33_2514); acetyl-CoA carboxylase carboxyl transferase subunit alpha: accA (I33_2979); acetyl-CoA carboxylase carboxyl transferase subunit beta: accD (I33_2980); acetyl-CoA carboxylase biotin carboxyl carrier protein: yngXX (I33_2042), accB (I33_2515).
Step 2: Malonyl-CoA <=> Malonyl-[acyl-carrier protein]. Malonyl-CoA + Acyl-carrier protein <=> CoA + Malonyl-[acyl-carrier protein] (R01626, EC 2.3.1.39). Catalysed by [acyl-carrier-protein] S-malonyltransferase: I33_1776.
Step 3: From the substrate of step 1: Acetyl-CoA <=> Acetyl-[acyl-carrier protein]. Reaction R01624. No gene is listed for this step.
Step 4: Acetyl-[acyl-carrier protein] + Malonyl-[acyl-carrier protein] <=> Acetoacetyl-[acp]. Reaction R04355 (fabF), as in step 1 of module M00083.
- Alternative to steps 3-4: Acetyl-CoA + Malonyl-[acyl-carrier protein] <=> Acetoacetyl-[acp]. Acetyl-CoA + Malonyl-[acyl-carrier protein] <=> Acetoacetyl-[acp] + CoA + CO2 (R10707, EC 2.3.1.180). Catalysed by 3-oxoacyl-[acyl-carrier-protein] synthase III: I33_1149, I33_1265.

Proline metabolism (module M00972, complete in this genome)
Step 1: L-Ornithine <=> L-Glutamate 5-semialdehyde. L-Ornithine + 2-Oxoglutarate <=> L-Glutamate 5-semialdehyde + L-Glutamate (R00667, EC 2.6.1.13). Catalysed by ornithine--oxo-acid transaminase: rocD (I33_4204).
Step 2: L-Glutamate 5-semialdehyde <=> (S)-1-Pyrroline-5-carboxylate. L-Glutamate 5-semialdehyde <=> (S)-1-Pyrroline-5-carboxylate + H2O (R03314). Non-enzymatic.
Step 3: (S)-1-Pyrroline-5-carboxylate <=> L-Proline. L-Proline + NAD+ <=> (S)-1-Pyrroline-5-carboxylate + NADH + H+ (R01248, EC 1.5.1.2). Catalysed by pyrroline-5-carboxylate reductase: proG (I33_1453), proH (I33_2070), proI (I33_2455). Alternatively: L-Proline + NADP+ <=> (S)-1-Pyrroline-5-carboxylate + NADPH + H+ (R01251, EC 1.5.1.2). Catalysed by pyrroline-5-carboxylate reductase: proG, proH, proI.
Step 4: L-Proline <=> (S)-1-Pyrroline-5-carboxylate. L-Proline + Quinone <=> (S)-1-Pyrroline-5-carboxylate + Hydroquinone (R01253, EC 1.5.5.2). Catalysed by proline dehydrogenase: I33_0365, I33_3393.

Guanine ribonucleotide degradation, GMP => Urate (module M00959, complete in this genome)
Step 1: GMP <=> Guanosine. GMP + H2O <=> Guanosine + Orthophosphate (R01227, EC 3.1.3.5). Catalysed by 5'-nucleotidase: I33_3337; 2',3'-cyclic-nucleotide 2'-phosphodiesterase / 3'-nucleotidase / 5'-nucleotidase: I33_0880.
Step 2: Guanosine <=> Guanine. Guanosine + Orthophosphate <=> Guanine + alpha-D-Ribose 1-phosphate (R02147, EC 2.4.2.1). Catalysed by purine-nucleoside phosphorylase: deoD; purine-nucleoside/S-methyl-5'-thioadenosine phosphorylase / adenosine deaminase: I33_1723.
Step 3: Guanine <=> Xanthine. Guanine + H2O <=> Xanthine + Ammonia (R01676, EC 3.5.4.3). Catalysed by guanine deaminase: I33_1481.
Step 4: Xanthine <=> Urate. Reaction R02103 (pucE, pucD, pucC), as in step 7 of module M00958.

Thiamine salvage pathway, HMP/HET => TMP (module M00899, complete in this genome)
Step 1: 5-(2-Hydroxyethyl)-4-methylthiazole <=> 4-Methyl-5-(2-phosphooxyethyl)thiazole. ATP + 5-(2-Hydroxyethyl)-4-methylthiazole <=> ADP + 4-Methyl-5-(2-phosphooxyethyl)thiazole (R04448, EC 2.7.1.50). Catalysed by hydroxyethylthiazole kinase: thiM (I33_3982).
